One subsystem of blankName (saracardoso/Metabolic_Models), a genome-scale metabolic model of Homo sapiens: 4034 reactions and 586 genes (part 16 of 21).

reaction | equation | compartment | EC | gene rule | PMID
Transport of LeuAlaArg, Extracellular | H+ [extracellular] + Leucyl-Alanyl-Arginine [extracellular] → H+ [cytosol] + Leucyl-Alanyl-Arginine [cytosol] | several | - | SLC15A1 or SLC15A2 | - Closed in the default model.
Transport of LeuAsnAsp, Extracellular | H+ [extracellular] + Leucyl-Asparaginyl-Aspartate [extracellular] → H+ [cytosol] + Leucyl-Asparaginyl-Aspartate [cytosol] | several | - | SLC15A1 or SLC15A2 | - Closed in the default model.
Transport of LeuAspLys, Extracellular | H+ [extracellular] + Leucyl-Aspartyl-Lysine [extracellular] → H+ [cytosol] + Leucyl-Aspartyl-Lysine [cytosol] | several | - | SLC15A1 or SLC15A2 | - Closed in the default model.
Transport of LeuLeuTrp, Extracellular | H+ [extracellular] + Leucyl-Leucyl-Tryptophan [extracellular] → H+ [cytosol] + Leucyl-Leucyl-Tryptophan [cytosol] | several | - | SLC15A1 or SLC15A2 | - Closed in the default model.
Transport of LeuPro, Extracellular | H+ [extracellular] + Leucyl-Proline [extracellular] → H+ [cytosol] + Leucyl-Proline [cytosol] | several | - | SLC15A1 or SLC15A2 | - Closed in the default model.
Transport of LeuProArg, Extracellular | H+ [extracellular] + Leucyl-Prolyl-Arginine [extracellular] → H+ [cytosol] + Leucyl-Prolyl-Arginine [cytosol] | several | - | SLC15A1 or SLC15A2 | - Closed in the default model.
Transport of LeuSerTrp, Extracellular | H+ [extracellular] + Leucyl-Seryl-Tryptophan [extracellular] → H+ [cytosol] + Leucyl-Seryl-Tryptophan [cytosol] | several | - | SLC15A1 or SLC15A2 | - Closed in the default model.
Transport of LeuTrp, Extracellular | H+ [extracellular] + Leucyl-Tryptophan [extracellular] → H+ [cytosol] + Leucyl-Tryptophan [cytosol] | several | - | SLC15A1 or SLC15A2 | - Closed in the default model.
Transport of LeuTrpArg, Extracellular | H+ [extracellular] + Leucyl-Tryptophanyl-Arginine [extracellular] → H+ [cytosol] + Leucyl-Tryptophanyl-Arginine [cytosol] | several | - | SLC15A1 or SLC15A2 | - Closed in the default model.
Transport of Leutyrtyr, Extracellular | H+ [extracellular] + Leucyl-Tyrosyl-Tyrosine [extracellular] → H+ [cytosol] + Leucyl-Tyrosyl-Tyrosine [cytosol] | several | - | SLC15A1 or SLC15A2 | - Closed in the default model.
Transport of LeuVal, Extracellular | H+ [extracellular] + Leucyl-Valine [extracellular] → H+ [cytosol] + Leucyl-Valine [cytosol] | several | - | SLC15A1 or SLC15A2 | - Closed in the default model.
Transport of LysArgLeu, Extracellular | H+ [extracellular] + Lysyl-Arginyl-Leucine [extracellular] → H+ [cytosol] + Lysyl-Arginyl-Leucine [cytosol] | several | - | SLC15A1 or SLC15A2 | - Closed in the default model.
Transport of LysCysHis, Extracellular | H+ [extracellular] + Lysyl-Cysteinyl-Histidine [extracellular] → H+ [cytosol] + Lysyl-Cysteinyl-Histidine [cytosol] | several | - | SLC15A1 or SLC15A2 | - Closed in the default model.
Transport of LysGlnPhe, Extracellular | H+ [extracellular] + Lysyl-Glutaminyl-Phenylalanine [extracellular] → H+ [cytosol] + Lysyl-Glutaminyl-Phenylalanine [cytosol] | several | - | SLC15A1 or SLC15A2 | - Closed in the default model.
Transport of LysGluGlu, Extracellular | H+ [extracellular] + Lysyl-Glutamyl-Glutamate [extracellular] → H+ [cytosol] + Lysyl-Glutamyl-Glutamate [cytosol] | several | - | SLC15A1 or SLC15A2 | - Closed in the default model.
Transport of LysLysLys, Extracellular | H+ [extracellular] + Lysyl-Lysyl-Lysine [extracellular] → H+ [cytosol] + Lysyl-Lysyl-Lysine [cytosol] | several | - | SLC15A1 or SLC15A2 | - Closed in the default model.
Transport of LysPheIle, Extracellular | H+ [extracellular] + Lysyl-Phenylalanyl-Isoleucine [extracellular] → H+ [cytosol] + Lysyl-Phenylalanyl-Isoleucine [cytosol] | several | - | SLC15A1 or SLC15A2 | - Closed in the default model.
Transport of LysTrpArg, Extracellular | H+ [extracellular] + Lysyl-Tryptophanyl-Arginine [extracellular] → H+ [cytosol] + Lysyl-Tryptophanyl-Arginine [cytosol] | several | - | SLC15A1 or SLC15A2 | - Closed in the default model.
Transport of LystyrIle, Extracellular | H+ [extracellular] + Lysyl-Tyrosyl-Isoleucine [extracellular] → H+ [cytosol] + Lysyl-Tyrosyl-Isoleucine [cytosol] | several | - | SLC15A1 or SLC15A2 | - Closed in the default model.
Transport of LysValPhe, Extracellular | H+ [extracellular] + Lysyl-Valyl-Phenylalanine [extracellular] → H+ [cytosol] + Lysyl-Valyl-Phenylalanine [cytosol] | several | - | SLC15A1 or SLC15A2 | - Closed in the default model.
Transport of LysValTrp, Extracellular | H+ [extracellular] + Lysyl-Valyl-Tryptophan [extracellular] → H+ [cytosol] + Lysyl-Valyl-Tryptophan [cytosol] | several | - | SLC15A1 or SLC15A2 | - Closed in the default model.
Transport of MetArgLeu, Extracellular | H+ [extracellular] + Methionyl-Arginyl-Leucine [extracellular] → H+ [cytosol] + Methionyl-Arginyl-Leucine [cytosol] | several | - | SLC15A1 or SLC15A2 | - Closed in the default model.
Transport of MetAsntyr, Extracellular | H+ [extracellular] + Methionyl-Asparaginyl-Tyrosine [extracellular] → H+ [cytosol] + Methionyl-Asparaginyl-Tyrosine [cytosol] | several | - | SLC15A1 or SLC15A2 | - Closed in the default model.
Transport of MetGlntyr, Extracellular | H+ [extracellular] + Methionyl-Glutaminyl-Tyrosine [extracellular] → H+ [cytosol] + Methionyl-Glutaminyl-Tyrosine [cytosol] | several | - | SLC15A1 or SLC15A2 | - Closed in the default model.
Transport of MetGlyArg, Extracellular | H+ [extracellular] + Methionyl-Glycyl-Arginine [extracellular] → H+ [cytosol] + Methionyl-Glycyl-Arginine [cytosol] | several | - | SLC15A1 or SLC15A2 | - Closed in the default model.
Transport of MetHisLys, Extracellular | H+ [extracellular] + Methionyl-Histidyl-Lysine [extracellular] → H+ [cytosol] + Methionyl-Histidyl-Lysine [cytosol] | several | - | SLC15A1 or SLC15A2 | - Closed in the default model.
Transport of MetMetIle, Extracellular | H+ [extracellular] + Methionyl-Methionyl-Isoleucine [extracellular] → H+ [cytosol] + Methionyl-Methionyl-Isoleucine [cytosol] | several | - | SLC15A1 or SLC15A2 | - Closed in the default model.
Transport of MetPheArg, Extracellular | H+ [extracellular] + Methionyl-Phenylalanyl-Arginine [extracellular] → H+ [cytosol] + Methionyl-Phenylalanyl-Arginine [cytosol] | several | - | SLC15A1 or SLC15A2 | - Closed in the default model.
Transport of MetTrpPhe, Extracellular | H+ [extracellular] + Methionyl-Tryptophanyl-Phenylalanine [extracellular] → H+ [cytosol] + Methionyl-Tryptophanyl-Phenylalanine [cytosol] | several | - | SLC15A1 or SLC15A2 | - Closed in the default model.
Transport of PheAsnMet, Extracellular | H+ [extracellular] + Phenylalanyl-Asparaginyl-Methionine [extracellular] → H+ [cytosol] + Phenylalanyl-Asparaginyl-Methionine [cytosol] | several | - | SLC15A1 or SLC15A2 | - Closed in the default model.
Transport of PheAsp, Extracellular | H+ [extracellular] + Phenylalanyl-Aspartate [extracellular] → H+ [cytosol] + Phenylalanyl-Aspartate [cytosol] | several | - | SLC15A1 or SLC15A2 | - Closed in the default model.
Transport of PheGlnPhe, Extracellular | H+ [extracellular] + Phenylalanyl-Glutaminyl-Phenylalanine [extracellular] → H+ [cytosol] + Phenylalanyl-Glutaminyl-Phenylalanine [cytosol] | several | - | SLC15A1 or SLC15A2 | - Closed in the default model.
Transport of PheLeu, Extracellular | H+ [extracellular] + Phenylalanyl-Leucine [extracellular] → H+ [cytosol] + Phenylalanyl-Leucine [cytosol] | several | - | SLC15A1 or SLC15A2 | - Closed in the default model.
Transport of PheLeuAsp, Extracellular | H+ [extracellular] + Phenylalanyl-Leucyl-Aspartate [extracellular] → H+ [cytosol] + Phenylalanyl-Leucyl-Aspartate [cytosol] | several | - | SLC15A1 or SLC15A2 | - Closed in the default model.
Transport of PheLeuHis, Extracellular | H+ [extracellular] + Phenylalanyl-Leucyl-Histidine [extracellular] → H+ [cytosol] + Phenylalanyl-Leucyl-Histidine [cytosol] | several | - | SLC15A1 or SLC15A2 | - Closed in the default model.
Transport of PheLysAla, Extracellular | H+ [extracellular] + Phenylalanyl-Lysyl-Alanine [extracellular] → H+ [cytosol] + Phenylalanyl-Lysyl-Alanine [cytosol] | several | - | SLC15A1 or SLC15A2 | - Closed in the default model.
Transport of PheLysPro, Extracellular | H+ [extracellular] + Phenylalanyl-Lysyl-Proline [extracellular] → H+ [cytosol] + Phenylalanyl-Lysyl-Proline [cytosol] | several | - | SLC15A1 or SLC15A2 | - Closed in the default model.
Transport of PhePhe, Extracellular | H+ [extracellular] + Phenylalanyl-Phenylalanine [extracellular] → H+ [cytosol] + Phenylalanyl-Phenylalanine [cytosol] | several | - | SLC15A1 or SLC15A2 | - Closed in the default model.
Transport of PhePheAsn, Extracellular | H+ [extracellular] + Phenylalanyl-Phenylalaninyl-Asparagine [extracellular] → H+ [cytosol] + Phenylalanyl-Phenylalaninyl-Asparagine [cytosol] | several | - | SLC15A1 or SLC15A2 | - Closed in the default model.
Transport of PhePheThr, Extracellular | H+ [extracellular] + Phenylalanyl-Phenylalaninyl-Threonine [extracellular] → H+ [cytosol] + Phenylalanyl-Phenylalaninyl-Threonine [cytosol] | several | - | SLC15A1 or SLC15A2 | - Closed in the default model.
Transport of PheProArg, Extracellular | H+ [extracellular] + Phenylalanyl-Prolyl-Arginine [extracellular] → H+ [cytosol] + Phenylalanyl-Prolyl-Arginine [cytosol] | several | - | SLC15A1 or SLC15A2 | - Closed in the default model.
Transport of PheSerTrp, Extracellular | H+ [extracellular] + Phenylalanyl-Seryl-Tryptophan [extracellular] → H+ [cytosol] + Phenylalanyl-Seryl-Tryptophan [cytosol] | several | - | SLC15A1 or SLC15A2 | - Closed in the default model.
Transport of PheThrLys, Extracellular | H+ [extracellular] + Phenylalanyl-Threonyl-Lysine [extracellular] → H+ [cytosol] + Phenylalanyl-Threonyl-Lysine [cytosol] | several | - | SLC15A1 or SLC15A2 | - Closed in the default model.
Transport of PheTrpLeu, Extracellular | H+ [extracellular] + Phenylalanyl-Tryptophanyl-Leucine [extracellular] → H+ [cytosol] + Phenylalanyl-Tryptophanyl-Leucine [cytosol] | several | - | SLC15A1 or SLC15A2 | - Closed in the default model.
Transport of Phetyr, Extracellular | H+ [extracellular] + Phenylalanyl-Tyrosine [extracellular] → H+ [cytosol] + Phenylalanyl-Tyrosine [cytosol] | several | - | SLC15A1 or SLC15A2 | - Closed in the default model.
Transport of PhetyrGln, Extracellular | H+ [extracellular] + Phenylalanyl-Tyrosinyl-Glutamine [extracellular] → H+ [cytosol] + Phenylalanyl-Tyrosinyl-Glutamine [cytosol] | several | - | SLC15A1 or SLC15A2 | - Closed in the default model.
Transport of PhetyrLys, Extracellular | H+ [extracellular] + Phenylalanyl-Tyrosinyl-Lysine [extracellular] → H+ [cytosol] + Phenylalanyl-Tyrosinyl-Lysine [cytosol] | several | - | SLC15A1 or SLC15A2 | - Closed in the default model.
Transport of ProArgAsp, Extracellular | H+ [extracellular] + Prolyl-Arginyl-Aspartate [extracellular] → H+ [cytosol] + Prolyl-Arginyl-Aspartate [cytosol] | several | - | SLC15A1 or SLC15A2 | - Closed in the default model.
Transport of ProArgCys, Extracellular | H+ [extracellular] + Prolyl-Arginyl-Cysteine [extracellular] → H+ [cytosol] + Prolyl-Arginyl-Cysteine [cytosol] | several | - | SLC15A1 or SLC15A2 | - Closed in the default model.
Transport of ProAsnCys, Extracellular | H+ [extracellular] + Prolyl-Asparaginyl-Cysteine [extracellular] → H+ [cytosol] + Prolyl-Asparaginyl-Cysteine [cytosol] | several | - | SLC15A1 or SLC15A2 | - Closed in the default model.
Transport of ProCys, Extracellular | H+ [extracellular] + Prolyl-Cysteine [extracellular] → H+ [cytosol] + Prolyl-Cysteine [cytosol] | several | - | SLC15A1 or SLC15A2 | - Closed in the default model.
Transport of ProGlnPro, Extracellular | H+ [extracellular] + Prolyl-Glutaminyl-Proline [extracellular] → H+ [cytosol] + Prolyl-Glutaminyl-Proline [cytosol] | several | - | SLC15A1 or SLC15A2 | - Closed in the default model.
Transport of ProGluLys, Extracellular | H+ [extracellular] + Prolyl-Glutamatsyl-Lysine [extracellular] → H+ [cytosol] + Prolyl-Glutamatsyl-Lysine [cytosol] | several | - | SLC15A1 or SLC15A2 | - Closed in the default model.
Transport of ProHis, Extracellular | H+ [extracellular] + Prolyl-Histidine [extracellular] → H+ [cytosol] + Prolyl-Histidine [cytosol] | several | - | SLC15A1 or SLC15A2 | - Closed in the default model.
Transport of ProHistyr, Extracellular | H+ [extracellular] + Prolyl-Histidyl-Tyrosine [extracellular] → H+ [cytosol] + Prolyl-Histidyl-Tyrosine [cytosol] | several | - | SLC15A1 or SLC15A2 | - Closed in the default model.
Transport of ProLeuArg, Extracellular | H+ [extracellular] + Prolyl-Leucyl-Arginine [extracellular] → H+ [cytosol] + Prolyl-Leucyl-Arginine [cytosol] | several | - | SLC15A1 or SLC15A2 | - Closed in the default model.
Transport of ProLysPro, Extracellular | H+ [extracellular] + Prolyl-Lysyl-Proline [extracellular] → H+ [cytosol] + Prolyl-Lysyl-Proline [cytosol] | several | - | SLC15A1 or SLC15A2 | - Closed in the default model.
Transport of ProPhe, Extracellular | H+ [extracellular] + Prolyl-Phenylalanine [extracellular] → H+ [cytosol] + Prolyl-Phenylalanine [cytosol] | several | - | SLC15A1 or SLC15A2 | - Closed in the default model.
Transport of ProProArg, Extracellular | H+ [extracellular] + Prolyl-Prolyl-Arginine [extracellular] → H+ [cytosol] + Prolyl-Prolyl-Arginine [cytosol] | several | - | SLC15A1 or SLC15A2 | - Closed in the default model.
Transport of ProProPro, Extracellular | H+ [extracellular] + Prolyl-Prolyl-Proline [extracellular] → H+ [cytosol] + Prolyl-Prolyl-Proline [cytosol] | several | - | SLC15A1 or SLC15A2 | - Closed in the default model.
Transport of ProTrpLys, Extracellular | H+ [extracellular] + Prolyl-Tryptophanyl-Lysine [extracellular] → H+ [cytosol] + Prolyl-Tryptophanyl-Lysine [cytosol] | several | - | SLC15A1 or SLC15A2 | - Closed in the default model.
Transport of ProTrpThr, Extracellular | H+ [extracellular] + Prolyl-Tryptophanyl-Threonine [extracellular] → H+ [cytosol] + Prolyl-Tryptophanyl-Threonine [cytosol] | several | - | SLC15A1 or SLC15A2 | - Closed in the default model.
Transport of ProValGln, Extracellular | H+ [extracellular] + Prolyl-Valyl-Glutamine [extracellular] → H+ [cytosol] + Prolyl-Valyl-Glutamine [cytosol] | several | - | SLC15A1 or SLC15A2 | - Closed in the default model.
Transport of SerArgAla, Extracellular | H+ [extracellular] + Seryl-Arginyl-Alanine [extracellular] → H+ [cytosol] + Seryl-Arginyl-Alanine [cytosol] | several | - | SLC15A1 or SLC15A2 | - Closed in the default model.
Transport of SerArgTrp, Extracellular | H+ [extracellular] + Seryl-Arginyl-Tryptophan [extracellular] → H+ [cytosol] + Seryl-Arginyl-Tryptophan [cytosol] | several | - | SLC15A1 or SLC15A2 | - Closed in the default model.
Transport of SerCysArg, Extracellular | H+ [extracellular] + Seryl-Cysteinyl-Arginine [extracellular] → H+ [cytosol] + Seryl-Cysteinyl-Arginine [cytosol] | several | - | SLC15A1 or SLC15A2 | - Closed in the default model.
Transport of SerGlyGlu, Extracellular | H+ [extracellular] + Seryl-Glycyl-Glutamate [extracellular] → H+ [cytosol] + Seryl-Glycyl-Glutamate [cytosol] | several | - | SLC15A1 or SLC15A2 | - Closed in the default model.
Transport of SerLysHis, Extracellular | H+ [extracellular] + Seryl-Lysyl-Histidine [extracellular] → H+ [cytosol] + Seryl-Lysyl-Histidine [cytosol] | several | - | SLC15A1 or SLC15A2 | - Closed in the default model.
Transport of SerPheLys, Extracellular | H+ [extracellular] + Seryl-Phenylalanyl-Lysine [extracellular] → H+ [cytosol] + Seryl-Phenylalanyl-Lysine [cytosol] | several | - | SLC15A1 or SLC15A2 | - Closed in the default model.
Transport of SerTrpHis, Extracellular | H+ [extracellular] + Seryl-Tryptophanyl-Histidine [extracellular] → H+ [cytosol] + Seryl-Tryptophanyl-Histidine [cytosol] | several | - | SLC15A1 or SLC15A2 | - Closed in the default model.
Transport of ThrArgtyr, Extracellular | H+ [extracellular] + Threonyl-Arginyl-Tyrosine [extracellular] → H+ [cytosol] + Threonyl-Arginyl-Tyrosine [cytosol] | several | - | SLC15A1 or SLC15A2 | - Closed in the default model.
Transport of ThrAsntyr, Extracellular | H+ [extracellular] + Threonyl-Asparaginyl-Tyrosine [extracellular] → H+ [cytosol] + Threonyl-Asparaginyl-Tyrosine [cytosol] | several | - | SLC15A1 or SLC15A2 | - Closed in the default model.
Transport of ThrGlnGlu, Extracellular | H+ [extracellular] + Threonyl-Glutaminyl-Glutamate [extracellular] → H+ [cytosol] + Threonyl-Glutaminyl-Glutamate [cytosol] | several | - | SLC15A1 or SLC15A2 | - Closed in the default model.
Transport of ThrGlntyr, Extracellular | H+ [extracellular] + Threonyl-Glutaminyl-Tyrosine [extracellular] → H+ [cytosol] + Threonyl-Glutaminyl-Tyrosine [cytosol] | several | - | SLC15A1 or SLC15A2 | - Closed in the default model.
Transport of ThrHisHis, Extracellular | H+ [extracellular] + Threonyl-Histidinyl-Histidine [extracellular] → H+ [cytosol] + Threonyl-Histidinyl-Histidine [cytosol] | several | - | SLC15A1 or SLC15A2 | - Closed in the default model.
Transport of ThrIleArg, Extracellular | H+ [extracellular] + Threonyl-Isoleucyl-Arginine [extracellular] → H+ [cytosol] + Threonyl-Isoleucyl-Arginine [cytosol] | several | - | SLC15A1 or SLC15A2 | - Closed in the default model.
Transport of ThrMetArg, Extracellular | H+ [extracellular] + Threonyl-Methionyl-Arginine [extracellular] → H+ [cytosol] + Threonyl-Methionyl-Arginine [cytosol] | several | - | SLC15A1 or SLC15A2 | - Closed in the default model.
Transport of ThrPheArg, Extracellular | H+ [extracellular] + Threonyl-Phenylalanyl-Arginine [extracellular] → H+ [cytosol] + Threonyl-Phenylalanyl-Arginine [cytosol] | several | - | SLC15A1 or SLC15A2 | - Closed in the default model.
Transport of ThrSerArg, Extracellular | H+ [extracellular] + Threonyl-Seryl-Arginine [extracellular] → H+ [cytosol] + Threonyl-Seryl-Arginine [cytosol] | several | - | SLC15A1 or SLC15A2 | - Closed in the default model.
Transport of ThrThrArg, Extracellular | H+ [extracellular] + Threonyl-Threonyl-Arginine [extracellular] → H+ [cytosol] + Threonyl-Threonyl-Arginine [cytosol] | several | - | SLC15A1 or SLC15A2 | - Closed in the default model.
Transport of ThrtyrMet, Extracellular | H+ [extracellular] + Threonyl-Tyrosyl-Methionine [extracellular] → H+ [cytosol] + Threonyl-Tyrosyl-Methionine [cytosol] | several | - | SLC15A1 or SLC15A2 | - Closed in the default model.
Transport of TrpAlaPro, Extracellular | H+ [extracellular] + Tryptophanyl-Alanyl-Proline [extracellular] → H+ [cytosol] + Tryptophanyl-Alanyl-Proline [cytosol] | several | - | SLC15A1 or SLC15A2 | - Closed in the default model.
Transport of TrpArgAla, Extracellular | H+ [extracellular] + Tryptophanyl-Arginyl-Alanine [extracellular] → H+ [cytosol] + Tryptophanyl-Arginyl-Alanine [cytosol] | several | - | SLC15A1 or SLC15A2 | - Closed in the default model.
Transport of TrpAspAsp, Extracellular | H+ [extracellular] + Tryptophanyl-Aspartyl-Aspartate [extracellular] → H+ [cytosol] + Tryptophanyl-Aspartyl-Aspartate [cytosol] | several | - | SLC15A1 or SLC15A2 | - Closed in the default model.
Transport of TrpGlnGln, Extracellular | H+ [extracellular] + Tryptophanyl-Glutaminyl-Glutamine [extracellular] → H+ [cytosol] + Tryptophanyl-Glutaminyl-Glutamine [cytosol] | several | - | SLC15A1 or SLC15A2 | - Closed in the default model.
Transport of TrpGluGly, Extracellular | H+ [extracellular] + Tryptophanyl-Glutamyl-Glycine [extracellular] → H+ [cytosol] + Tryptophanyl-Glutamyl-Glycine [cytosol] | several | - | SLC15A1 or SLC15A2 | - Closed in the default model.
Transport of TrpGluLeu, Extracellular | H+ [extracellular] + Tryptophanyl-Glutamyl-Leucine [extracellular] → H+ [cytosol] + Tryptophanyl-Glutamyl-Leucine [cytosol] | several | - | SLC15A1 or SLC15A2 | - Closed in the default model.
Transport of TrpGluPro, Extracellular | H+ [extracellular] + Tryptophanyl-Glutamyl-Proline [extracellular] → H+ [cytosol] + Tryptophanyl-Glutamyl-Proline [cytosol] | several | - | SLC15A1 or SLC15A2 | - Closed in the default model.
Transport of TrpGlutyr, Extracellular | H+ [extracellular] + Tryptophanyl-Glutamyl-Tyrosine [extracellular] → H+ [cytosol] + Tryptophanyl-Glutamyl-Tyrosine [cytosol] | several | - | SLC15A1 or SLC15A2 | - Closed in the default model.
Transport of TrpGlyLeu, Extracellular | H+ [extracellular] + Tryptophanyl-Glycyl-Leucine [extracellular] → H+ [cytosol] + Tryptophanyl-Glycyl-Leucine [cytosol] | several | - | SLC15A1 or SLC15A2 | - Closed in the default model.
Transport of TrpGlyPhe, Extracellular | H+ [extracellular] + Tryptophanyl-Glycyl-Phenylalanine [extracellular] → H+ [cytosol] + Tryptophanyl-Glycyl-Phenylalanine [cytosol] | several | - | SLC15A1 or SLC15A2 | - Closed in the default model.
Transport of TrpGlyVal, Extracellular | H+ [extracellular] + Tryptophanyl-Glycyl-Valine [extracellular] → H+ [cytosol] + Tryptophanyl-Glycyl-Valine [cytosol] | several | - | SLC15A1 or SLC15A2 | - Closed in the default model.
Transport of TrpHisMet, Extracellular | H+ [extracellular] + Tryptophanyl-Histidyl-Methionine [extracellular] → H+ [cytosol] + Tryptophanyl-Histidyl-Methionine [cytosol] | several | - | SLC15A1 or SLC15A2 | - Closed in the default model.
Transport of TrpIleLys, Extracellular | H+ [extracellular] + Tryptophanyl-Isoleucyl-Lysine [extracellular] → H+ [cytosol] + Tryptophanyl-Isoleucyl-Lysine [cytosol] | several | - | SLC15A1 or SLC15A2 | - Closed in the default model.
Transport of TrpIleTrp, Extracellular | H+ [extracellular] + Tryptophanyl-Isoleucyl-Tryptophan [extracellular] → H+ [cytosol] + Tryptophanyl-Isoleucyl-Tryptophan [cytosol] | several | - | SLC15A1 or SLC15A2 | - Closed in the default model.
Transport of TrpLeuVal, Extracellular | H+ [extracellular] + Tryptophanyl-Leucyl-Valine [extracellular] → H+ [cytosol] + Tryptophanyl-Leucyl-Valine [cytosol] | several | - | SLC15A1 or SLC15A2 | - Closed in the default model.
Transport of TrpLys, Extracellular | H+ [extracellular] + Tryptophanyl-Lysine [extracellular] → H+ [cytosol] + Tryptophanyl-Lysine [cytosol] | several | - | SLC15A1 or SLC15A2 | - Closed in the default model.
Transport of TrpMetArg, Extracellular | H+ [extracellular] + Tryptophanyl-Methionyl-Arginine [extracellular] → H+ [cytosol] + Tryptophanyl-Methionyl-Arginine [cytosol] | several | - | SLC15A1 or SLC15A2 | - Closed in the default model.
Transport of TrpMetVal, Extracellular | H+ [extracellular] + Tryptophanyl-Methionyl-Valine [extracellular] → H+ [cytosol] + Tryptophanyl-Methionyl-Valine [cytosol] | several | - | SLC15A1 or SLC15A2 | - Closed in the default model.
Transport of TrpPhe, Extracellular | H+ [extracellular] + Tryptophanyl-Phenylalanine [extracellular] → H+ [cytosol] + Tryptophanyl-Phenylalanine [cytosol] | several | - | SLC15A1 or SLC15A2 | - Closed in the default model.
Transport of TrpProGly, Extracellular | H+ [extracellular] + Tryptophanyl-Prolyl-Glycine [extracellular] → H+ [cytosol] + Tryptophanyl-Prolyl-Glycine [cytosol] | several | - | SLC15A1 or SLC15A2 | - Closed in the default model.
Transport of TrpProLeu, Extracellular | H+ [extracellular] + Tryptophanyl-Prolyl-Leucine [extracellular] → H+ [cytosol] + Tryptophanyl-Prolyl-Leucine [cytosol] | several | - | SLC15A1 or SLC15A2 | - Closed in the default model.
Transport of TrpProVal, Extracellular | H+ [extracellular] + Tryptophanyl-Prolyl-Valine [extracellular] → H+ [cytosol] + Tryptophanyl-Prolyl-Valine [cytosol] | several | - | SLC15A1 or SLC15A2 | - Closed in the default model.
Transport of TrpSertyr, Extracellular | H+ [extracellular] + Tryptophanyl-Seryl-Tyrosine [extracellular] → H+ [cytosol] + Tryptophanyl-Seryl-Tyrosine [cytosol] | several | - | SLC15A1 or SLC15A2 | - Closed in the default model.
Transport of TrpThrGlu, Extracellular | H+ [extracellular] + Tryptophanyl-Threonyl-Glutamate [extracellular] → H+ [cytosol] + Tryptophanyl-Threonyl-Glutamate [cytosol] | several | - | SLC15A1 or SLC15A2 | - Closed in the default model.
Transport of TrpThrIle, Extracellular | H+ [extracellular] + Tryptophanyl-Threonyl-Isoleucine [extracellular] → H+ [cytosol] + Tryptophanyl-Threonyl-Isoleucine [cytosol] | several | - | SLC15A1 or SLC15A2 | - Closed in the default model.
Transport of TrpThrtyr, Extracellular | H+ [extracellular] + Tryptophanyl-Threonyl-Tyrosine [extracellular] → H+ [cytosol] + Tryptophanyl-Threonyl-Tyrosine [cytosol] | several | - | SLC15A1 or SLC15A2 | - Closed in the default model.
Transport of TrptyrGln, Extracellular | H+ [extracellular] + Tryptophanyl-Tyrosyl-Glutamine [extracellular] → H+ [cytosol] + Tryptophanyl-Tyrosyl-Glutamine [cytosol] | several | - | SLC15A1 or SLC15A2 | - Closed in the default model.
Transport of Trptyrtyr, Extracellular | H+ [extracellular] + Tryptophanyl-Tyrosyl-Tyrosine [extracellular] → H+ [cytosol] + Tryptophanyl-Tyrosyl-Tyrosine [cytosol] | several | - | SLC15A1 or SLC15A2 | - Closed in the default model.
Transport of TrpValAsp, Extracellular | H+ [extracellular] + Tryptophanyl-Valyl-Aspartate [extracellular] → H+ [cytosol] + Tryptophanyl-Valyl-Aspartate [cytosol] | several | - | SLC15A1 or SLC15A2 | - Closed in the default model.
Transport of TyrAla, Extracellular | H+ [extracellular] + Tyrosyl-Alanine [extracellular] → H+ [cytosol] + Tyrosyl-Alanine [cytosol] | several | - | SLC15A1 or SLC15A2 | - Closed in the default model.
Transport of TyrAlaPhe, Extracellular | H+ [extracellular] + Tyrosyl-Alaninyl-Phenylalanine [extracellular] → H+ [cytosol] + Tyrosyl-Alaninyl-Phenylalanine [cytosol] | several | - | SLC15A1 or SLC15A2 | - Closed in the default model.
Transport of TyrArgGlu, Extracellular | H+ [extracellular] + Tyrosyl-Arginyl-Glutamate [extracellular] → H+ [cytosol] + Tyrosyl-Arginyl-Glutamate [cytosol] | several | - | SLC15A1 or SLC15A2 | - Closed in the default model.
Transport of TyrArgSer, Extracellular | H+ [extracellular] + Tyrosyl-Arginyl-Serine [extracellular] → H+ [cytosol] + Tyrosyl-Arginyl-Serine [cytosol] | several | - | SLC15A1 or SLC15A2 | - Closed in the default model.
Transport of TyrAspArg, Extracellular | H+ [extracellular] + Tyrosyl-Aspartyl-Arginine [extracellular] → H+ [cytosol] + Tyrosyl-Aspartyl-Arginine [cytosol] | several | - | SLC15A1 or SLC15A2 | - Closed in the default model.
Transport of TyrCysGly, Extracellular | H+ [extracellular] + Tyrosyl-Cysteinyl-Glycine [extracellular] → H+ [cytosol] + Tyrosyl-Cysteinyl-Glycine [cytosol] | several | - | SLC15A1 or SLC15A2 | - Closed in the default model.
Transport of TyrCysThr, Extracellular | H+ [extracellular] + Tyrosyl-Cysteinyl-Threonine [extracellular] → H+ [cytosol] + Tyrosyl-Cysteinyl-Threonine [cytosol] | several | - | SLC15A1 or SLC15A2 | - Closed in the default model.
Transport of TyrGlu, Extracellular | H+ [extracellular] + Tyrosyl-Glutamate [extracellular] → H+ [cytosol] + Tyrosyl-Glutamate [cytosol] | several | - | SLC15A1 or SLC15A2 | - Closed in the default model.
Transport of TyrLeuArg, Extracellular | H+ [extracellular] + Tyrosyl-Leucyl-Arginine [extracellular] → H+ [cytosol] + Tyrosyl-Leucyl-Arginine [cytosol] | several | - | SLC15A1 or SLC15A2 | - Closed in the default model.
Transport of TyrPhetyr, Extracellular | H+ [extracellular] + Tyrosyl-Phenylalanyl-Tyrosine [extracellular] → H+ [cytosol] + Tyrosyl-Phenylalanyl-Tyrosine [cytosol] | several | - | SLC15A1 or SLC15A2 | - Closed in the default model.
Transport of TyrThr, Extracellular | H+ [extracellular] + Tyrosyl-Threonine [extracellular] → H+ [cytosol] + Tyrosyl-Threonine [cytosol] | several | - | SLC15A1 or SLC15A2 | - Closed in the default model.
Transport of TyrTrpPhe, Extracellular | H+ [extracellular] + Tyrosyl-Tryptophanyl-Phenylalanine [extracellular] → H+ [cytosol] + Tyrosyl-Tryptophanyl-Phenylalanine [cytosol] | several | - | SLC15A1 or SLC15A2 | - Closed in the default model.
Transport of Tyrtyr, Extracellular | H+ [extracellular] + Tyrosyl-Tyrosine [extracellular] → H+ [cytosol] + Tyrosyl-Tyrosine [cytosol] | several | - | SLC15A1 or SLC15A2 | - Closed in the default model.
Transport of TyrValMet, Extracellular | H+ [extracellular] + Tyrosyl-Valyl-Methionine [extracellular] → H+ [cytosol] + Tyrosyl-Valyl-Methionine [cytosol] | several | - | SLC15A1 or SLC15A2 | - Closed in the default model.
Transport of ValArgGly, Extracellular | H+ [extracellular] + Valyl-Arginyl-Glycine [extracellular] → H+ [cytosol] + Valyl-Arginyl-Glycine [cytosol] | several | - | SLC15A1 or SLC15A2 | - Closed in the default model.
Transport of ValHisAsn, Extracellular | H+ [extracellular] + Valyl-Histidyl-Asparagine [extracellular] → H+ [cytosol] + Valyl-Histidyl-Asparagine [cytosol] | several | - | SLC15A1 or SLC15A2 | - Closed in the default model.
Transport of ValLeuPhe, Extracellular | H+ [extracellular] + Valyl-Leucyl-Phenylalanine [extracellular] → H+ [cytosol] + Valyl-Leucyl-Phenylalanine [cytosol] | several | - | SLC15A1 or SLC15A2 | - Closed in the default model.
Transport of ValLystyr, Extracellular | H+ [extracellular] + Valyl-Lysyl-Tyrosine [extracellular] → H+ [cytosol] + Valyl-Lysyl-Tyrosine [cytosol] | several | - | SLC15A1 or SLC15A2 | - Closed in the default model.
Transport of ValPheArg, Extracellular | H+ [extracellular] + Valyl-Phenylalanyl-Arginine [extracellular] → H+ [cytosol] + Valyl-Phenylalanyl-Arginine [cytosol] | several | - | SLC15A1 or SLC15A2 | - Closed in the default model.
Transport of ValProTrp, Extracellular | H+ [extracellular] + Valyl-Prolyl-Tryptophan [extracellular] → H+ [cytosol] + Valyl-Prolyl-Tryptophan [cytosol] | several | - | SLC15A1 or SLC15A2 | - Closed in the default model.
Transport of ValSerArg, Extracellular | H+ [extracellular] + Valyl-Seryl-Arginine [extracellular] → H+ [cytosol] + Valyl-Seryl-Arginine [cytosol] | several | - | SLC15A1 or SLC15A2 | - Closed in the default model.
Transport of ValTrpPhe, Extracellular | H+ [extracellular] + Valyl-Tryptophanyl-Phenylalanine [extracellular] → H+ [cytosol] + Valyl-Tryptophanyl-Phenylalanine [cytosol] | several | - | SLC15A1 or SLC15A2 | - Closed in the default model.
Transport of ValTrpVal, Extracellular | H+ [extracellular] + Valyl-Tryptophanyl-Valine [extracellular] → H+ [cytosol] + Valyl-Tryptophanyl-Valine [cytosol] | several | - | SLC15A1 or SLC15A2 | - Closed in the default model.
Transport of ValVal, Extracellular | H+ [extracellular] + Valyl-Valine [extracellular] → H+ [cytosol] + Valyl-Valine [cytosol] | several | - | SLC15A1 or SLC15A2 | - Closed in the default model.
Transport of TrpGlyAsp, Extracellular | H+ [extracellular] + Tryptophanyl-Glycyl-Aspartate [extracellular] → H+ [cytosol] + Tryptophanyl-Glycyl-Aspartate [cytosol] | several | - | SLC15A1 or SLC15A2 | - Closed in the default model.
Transport of 1-Gamma-Linolenoyl-Cholesterol, Cholesterol-Ester (18:3, Delta 6, 9, 12) | 1-Gamma-Linolenoyl-Cholesterol, Cholesterol-Ester (18:3, Delta 6, 9, 12) [extracellular] → 1-Gamma-Linolenoyl-Cholesterol, Cholesterol-Ester (18:3, Delta 6, 9, 12) [cytosol] | several | - | - | - Closed in the default model.
Intracellular Transport of 1-Gamma-Linolenoyl-Cholesterol, Cholesterol-Ester (18:3, Delta 6, 9, 12) | 1-Gamma-Linolenoyl-Cholesterol, Cholesterol-Ester (18:3, Delta 6, 9, 12) [cytosol] → 1-Gamma-Linolenoyl-Cholesterol, Cholesterol-Ester (18:3, Delta 6, 9, 12) [lysosome] | several | - | - | - Closed in the default model.
Transport of 1-Gamma-Linolenoyl-Cholesterol, Cholesterol-Ester (18:2, Delta 9, 12) | 1-Linoleoyl-Cholesterol, Cholesterol-Ester (18:2, Delta 9, 12) [extracellular] → 1-Linoleoyl-Cholesterol, Cholesterol-Ester (18:2, Delta 9, 12) [cytosol] | several | - | - | - Closed in the default model.
Intracellular Transport of 1-Linoleoyl-Cholesterol, Cholesterol-Ester (18:2, Delta 9, 12) | 1-Linoleoyl-Cholesterol, Cholesterol-Ester (18:2, Delta 9, 12) [cytosol] → 1-Linoleoyl-Cholesterol, Cholesterol-Ester (18:2, Delta 9, 12) [lysosome] | several | - | - | - Closed in the default model.
Transport of 1-Vaccenoyl-Cholesterol, Cholesterol-Ester (18:1, Delta 11) | 1-Vaccenoyl-Cholesterol, Cholesterol-Ester (18:1, Delta 11) [extracellular] → 1-Vaccenoyl-Cholesterol, Cholesterol-Ester (18:1, Delta 11) [cytosol] | several | - | - | - Closed in the default model.
Intracellular Transport of 1-Vaccenoyl-Cholesterol, Cholesterol-Ester (18:1, Delta 11) | 1-Vaccenoyl-Cholesterol, Cholesterol-Ester (18:1, Delta 11) [cytosol] → 1-Vaccenoyl-Cholesterol, Cholesterol-Ester (18:1, Delta 11) [lysosome] | several | - | - | - Closed in the default model.
Transport of 1-Timnodnoyl-Cholesterol, Cholesterol-Ester (20:5, Delta 5, 8, 11, 14, 17) | 1-Timnodnoyl-Cholesterol, Cholesterol-Ester (20:5, Delta 5,8,11,14,17) [extracellular] → 1-Timnodnoyl-Cholesterol, Cholesterol-Ester (20:5, Delta 5,8,11,14,17) [cytosol] | several | - | - | - Closed in the default model.
Intracellular Transport of 1-Timnodnoyl-Cholesterol, Cholesterol-Ester (20:5, Delta 5, 8, 11, 14, 17) | 1-Timnodnoyl-Cholesterol, Cholesterol-Ester (20:5, Delta 5,8,11,14,17) [cytosol] → 1-Timnodnoyl-Cholesterol, Cholesterol-Ester (20:5, Delta 5,8,11,14,17) [lysosome] | several | - | - | - Closed in the default model.
Transport of Cholesteryl Arachidonate, Cholesterol-Ester (20:4, Delta 5, 8, 11, 14) | Cholesteryl Arachidonate, Cholesterol-Ester (20:4, Delta 5,8,11,14) [extracellular] → Cholesteryl Arachidonate, Cholesterol-Ester (20:4, Delta 5,8,11,14) [cytosol] | several | - | - | - Closed in the default model.
Intracellular Transport of Cholesteryl Arachidonate, Cholesterol-Ester (20:4, Delta 5, 8, 11, 14) | Cholesteryl Arachidonate, Cholesterol-Ester (20:4, Delta 5,8,11,14) [cytosol] → Cholesteryl Arachidonate, Cholesterol-Ester (20:4, Delta 5,8,11,14) [lysosome] | several | - | - | - Closed in the default model.
Transport of Cholesteryl Docosahexanoate, Cholesterol-Ester (22:6, Delta 4, 7, 10, 13, 16, 19) | Cholesteryl Docosahexanoate, Cholesterol-Ester (22:6, Delta 4,7,10,13,16,19) [extracellular] → Cholesteryl Docosahexanoate, Cholesterol-Ester (22:6, Delta 4,7,10,13,16,19) [cytosol] | several | - | - | - Closed in the default model.
Intracellular Transport of Cholesteryl Docosahexanoate, Cholesterol-Ester (22:6, Delta 4, 7, 10, 13, 16, 19) | Cholesteryl Docosahexanoate, Cholesterol-Ester (22:6, Delta 4,7,10,13,16,19) [cytosol] → Cholesteryl Docosahexanoate, Cholesterol-Ester (22:6, Delta 4,7,10,13,16,19) [lysosome] | several | - | - | - Closed in the default model.
Transport of 3-Hydroxy Butyryl Carnitine | 3-Hydroxy Butyryl Carnitine [extracellular] ⇌ 3-Hydroxy Butyryl Carnitine [cytosol] | several | - | - | -
Transport of 3-Hydroxydodecanoylcarnitine | 3-Hydroxydodecanoylcarnitine [extracellular] ⇌ 3-Hydroxydodecanoylcarnitine [cytosol] | several | - | - | -
Transport of 3-Hydroxydecanoylcarnitine | 3-Hydroxydecanoylcarnitine [extracellular] ⇌ 3-Hydroxydecanoylcarnitine [cytosol] | several | - | - | -
Transport of 3-Hydroxyhexadecenoylcarnitine | 3-Hydroxyhexadecenoylcarnitine [extracellular] ⇌ 3-Hydroxyhexadecenoylcarnitine [cytosol] | several | - | - | -
Transport of 3-Hydroxyhexadecanoylcarnitine | 3-Hydroxyhexadecanoylcarnitine [extracellular] ⇌ 3-Hydroxyhexadecanoylcarnitine [cytosol] | several | - | - | -
Transport of 3-Hydroxy-Isovaleryl Carnitine | 3-Hydroxy-Isovaleryl Carnitine [extracellular] ⇌ 3-Hydroxy-Isovaleryl Carnitine [cytosol] | several | - | - | -
Transport of 3-Hydroxyoctadecadienoylcarnitine | 3-Hydroxyoctadecadienoylcarnitine [extracellular] ⇌ 3-Hydroxyoctadecadienoylcarnitine [cytosol] | several | - | - | -
Transport of 3-Hydroxyoctadecanoyl Carnitine | 3-Hydroxyoctadecanoyl Carnitine [extracellular] ⇌ 3-Hydroxyoctadecanoyl Carnitine [cytosol] | several | - | - | -
Transport of 3-Hydroxy-Octadecenoyl Carnitine | 3-Hydroxy-Octadecenoyl Carnitine [extracellular] → 3-Hydroxy-Octadecenoyl Carnitine [cytosol] | several | - | - | - Closed in the default model.
Transport of 3-Hydroxy-Tetradecanoyl Carnitine | 3-Hydroxy-Tetradecanoyl Carnitine [extracellular] ⇌ 3-Hydroxy-Tetradecanoyl Carnitine [cytosol] | several | - | - | -
Transport of 3-Hydroxy Tetradecenoyl-7-Carnitine | 3-Hydroxy Tetradecenoyl-7-Carnitine [extracellular] ⇌ 3-Hydroxy Tetradecenoyl-7-Carnitine [cytosol] | several | - | - | -
Transport of 3-Hydroxy Trans7, 10-Hexadecadienoyl Carnitine | 3-Hydroxy Trans7,10-Hexadecadienoyl Carnitine [extracellular] ⇌ 3-Hydroxy Trans7,10-Hexadecadienoyl Carnitine [cytosol] | several | - | - | -
Transport of 3-Hydroxy Trans5, 8Tetradecadienoyl Carnitine | 3-Hydroxy Trans5,8Tetradecadienoyl Carnitine [extracellular] ⇌ 3-Hydroxy Trans5,8Tetradecadienoyl Carnitine [cytosol] | several | - | - | -
Transport of Decenoyl Carnitine | Decenoyl Carnitine [extracellular] → Decenoyl Carnitine [cytosol] | several | - | - | - Closed in the default model.

Subsystem: Transport reactions